Biosynthesis of secondary metabolites - Candidatus Azoamicus ciliaticola
KEGG pathway acil01110
Organism: Candidatus Azoamicus ciliaticola (Prokaryotes > Bacteria > other Gammaproteobacteria > Azoamicus)
Genes are placed on KEGG's reference pathway by orthology. The organism may not use every step.
Only part of this genome's gene assignments is listed here.
Class: Pathway map

## Reactions
* L-Glutamate <=> L-Glutamyl-tRNA(Glu). tRNA(Glu) + L-Glutamate + ATP <=> L-Glutamyl-tRNA(Glu) + Diphosphate + AMP (R05578, EC 6.1.1.17). Catalysed by glutamyl-tRNA synthetase: gltX (ESZ_00164).
* 1,4-Dihydroxy-2-naphthoate + all-trans-Polyprenyl diphosphate <=> Demethylmenaquinol. all-trans-Polyprenyl diphosphate + 1,4-Dihydroxy-2-naphthoate <=> Demethylmenaquinol + Diphosphate + CO2 (R10757, EC 2.5.1.74). Catalysed by 1,4-dihydroxy-2-naphthoate polyprenyltransferase: menA (ESZ_00006).
* 2-Polyprenyl-6-hydroxyphenol <=> 2-Polyprenyl-6-methoxyphenol. 2-Polyprenyl-6-hydroxyphenol + S-Adenosyl-L-methionine <=> 2-Polyprenyl-6-methoxyphenol + S-Adenosyl-L-homocysteine (R08769, EC 2.1.1.222). Catalysed by 2-polyprenyl-6-hydroxyphenyl methylase / 3-demethylubiquinone-9 3-methyltransferase: ubiG (ESZ_00292).
* 3-Demethylubiquinol <=> Ubiquinol. S-Adenosyl-L-methionine + 3-Demethylubiquinol <=> S-Adenosyl-L-homocysteine + Ubiquinol (R12657, EC 2.1.1.64). Catalysed by 2-polyprenyl-6-hydroxyphenyl methylase / 3-demethylubiquinone-9 3-methyltransferase: ubiG.
* Anthraniloyl-CoA <=> 2-Methylquinolin-4-ol. Anthraniloyl-CoA + 2 Malonyl-CoA <=> 2-Methylquinolin-4-ol + 3 CO2 + 3 CoA (R12049, EC 2.3.1.-). Catalysed by acyl carrier protein: acpP (ESZ_00303).
* 2-Dehydro-3-deoxy-D-arabino-heptonate 7-phosphate <=> 3-Dehydroquinate. 2-Dehydro-3-deoxy-D-arabino-heptonate 7-phosphate <=> 3-Dehydroquinate + Orthophosphate (R03083, EC 4.2.3.4). Catalysed by 3-dehydroquinate synthase: gacC (ESZ_00032).
* (S)-Malate <=> Oxaloacetate. (S)-Malate + NAD+ <=> Oxaloacetate + NADH + H+ (R00342, EC 1.1.1.37). Catalysed by malate dehydrogenase: mdh (ESZ_00034).
* trans,trans-Farnesyl diphosphate <=> all-trans-Octaprenyl diphosphate. trans,trans-Farnesyl diphosphate + 5 Isopentenyl diphosphate <=> all-trans-Octaprenyl diphosphate + 5 Diphosphate (R09248, EC 2.5.1.90). Catalysed by octaprenyl-diphosphate synthase: ispB (ESZ_00307).
* Pyruvate <=> Acetyl-CoA. 2 Reduced ferredoxin + Acetyl-CoA + CO2 + 2 H+ <=> 2 Oxidized ferredoxin + Pyruvate + CoA (R01196, EC 1.2.7.11). Catalysed by 2-oxoglutarate/2-oxoacid ferredoxin oxidoreductase subunit alpha: korA (ESZ_00305); 2-oxoglutarate/2-oxoacid ferredoxin oxidoreductase subunit beta: korB (ESZ_00304).
* Dimethylallyl diphosphate <=> tRNA containing 6-isopentenyladenosine. Dimethylallyl diphosphate + tRNA adenine <=> Diphosphate + tRNA containing 6-isopentenyladenosine (R01122, EC 2.5.1.75). Catalysed by tRNA dimethylallyltransferase: miaA (ESZ_00071).
* 2-Oxoglutarate <=> Succinyl-CoA. 2 Reduced ferredoxin + Succinyl-CoA + CO2 + 2 H+ <=> 2 Oxidized ferredoxin + 2-Oxoglutarate + CoA (R01197, EC 1.2.7.11, 1.2.7.3). Catalysed by 2-oxoglutarate/2-oxoacid ferredoxin oxidoreductase subunit alpha: korA; 2-oxoglutarate/2-oxoacid ferredoxin oxidoreductase subunit beta: korB.
* ADP <=> ATP. ATP + NDP <=> ADP + Nucleoside triphosphate (R00331, EC 2.7.4.6). Catalysed by nucleoside-diphosphate kinase: ndk (ESZ_00089).
* Succinate <=> Succinyl-CoA. ATP + Succinate + CoA <=> ADP + Orthophosphate + Succinyl-CoA (R00405, EC 6.2.1.5). Catalysed by succinyl-CoA synthetase alpha subunit: sucD (ESZ_00312); succinyl-CoA synthetase beta subunit: sucC (ESZ_00313).
* Succinate <=> Fumarate. Quinone + Succinate <=> Hydroquinone + Fumarate (R02164, EC 1.3.5.1). Catalysed by succinate dehydrogenase flavoprotein subunit: sdhA (ESZ_00217); succinate dehydrogenase iron-sulfur subunit: sdhB (ESZ_00216); succinate dehydrogenase cytochrome b subunit: sdhC (ESZ_00219); succinate dehydrogenase membrane anchor subunit: sdhD (ESZ_00218).
* AMP <=> ADP. ATP + AMP <=> 2 ADP (R00127, EC 2.7.4.3). Catalysed by adenylate kinase: adk (ESZ_00107).
* Apo-[acyl-carrier protein] <=> Acyl-carrier protein. CoA + Apo-[acyl-carrier protein] <=> Adenosine 3',5'-bisphosphate + Acyl-carrier protein (R01625, EC 2.7.8.7). Catalysed by holo-[acyl-carrier protein] synthase: acpS (ESZ_00243).
* 2-Octaprenyl-3-methyl-5-hydroxy-6-methoxy-1,4-benzoquinone <=> Ubiquinone-8. 2-Octaprenyl-3-methyl-5-hydroxy-6-methoxy-1,4-benzoquinone + S-Adenosyl-L-methionine <=> Ubiquinone-8 + S-Adenosyl-L-homocysteine (R05614, EC 2.1.1.64). Catalysed by 2-polyprenyl-6-hydroxyphenyl methylase / 3-demethylubiquinone-9 3-methyltransferase: ubiG.

## Related pathways
* Citrate cycle (TCA cycle); Ubiquinone and other terpenoid-quinone biosynthesis; Purine metabolism; Butanoate metabolism
